# Carbon metabolism - Bacillus smithii
KEGG pathway bsm01200
Organism: Bacillus smithii (Prokaryotes > Bacteria > Bacilli > Bacillus)
Genes are placed on KEGG's reference pathway by orthology. The organism may not use every step.
Class: Pathway map

Carbon metabolism is the most basic aspect of life. This map presents an overall view of central carbon metabolism, where the number of carbons is shown for each compound denoted by a circle, excluding a cofactor (CoA, CoM, THF, or THMPT) that is replaced by an asterisk. The map contains carbon utilization pathways of glycolysis (map00010), pentose phosphate pathway (map00030), and citrate cycle (map00020), and six known carbon fixation pathways (map00710 and map00720) as well as some pathways of methane metabolism (map00680). The six carbon fixation pathways are: (1) reductive pentose phosphate cycle (Calvin cycle) in plants and cyanobacteria that perform oxygenic photosynthesis, (2) reductive citrate cycle in photosynthetic green sulfur bacteria and some chemolithoautotrophs, (3) 3-hydroxypropionate bi-cycle in photosynthetic green nonsulfur bacteria, two variants of 4-hydroxybutyrate pathways in Crenarchaeota called (4) hydroxypropionate-hydroxybutyrate cycle and (5) dicarboxylate-hydroxybutyrate cycle, and (6) reductive acetyl-CoA pathway in methanogenic bacteria.

Glycolysis (Embden-Meyerhof pathway), glucose => pyruvate (module M00001, complete in this genome):
1. alpha-D-Glucose => alpha-D-Glucose 6-phosphate. ATP + alpha-D-Glucose <=> ADP + alpha-D-Glucose 6-phosphate (R01786, EC 2.7.1.2). Catalysed by glucokinase: BSM4216_2558.
2. alpha-D-Glucose 6-phosphate <=> D-Fructose 6-phosphate (R13199, EC 5.3.1.9). Catalysed by glucose-6-phosphate isomerase: BSM4216_0646, BSM4216_3038.
3. D-Fructose 6-phosphate => D-Fructose 1,6-bisphosphate. ATP + D-Fructose 6-phosphate <=> ADP + D-Fructose 1,6-bisphosphate (R00756, EC 2.7.1.11). Catalysed by 6-phosphofructokinase 1: BSM4216_2859.
4. D-Fructose 1,6-bisphosphate <=> Glycerone phosphate + D-Glyceraldehyde 3-phosphate (R01068, EC 4.1.2.13). Catalysed by fructose-bisphosphate aldolase, class II: BSM4216_3693.
5. Glycerone phosphate <=> D-Glyceraldehyde 3-phosphate. D-Glyceraldehyde 3-phosphate <=> Glycerone phosphate (R01015, EC 5.3.1.1). Catalysed by triosephosphate isomerase (TIM): BSM4216_0588.
6. D-Glyceraldehyde 3-phosphate <=> 3-Phospho-D-glyceroyl phosphate. D-Glyceraldehyde 3-phosphate + Orthophosphate + NAD+ <=> 3-Phospho-D-glyceroyl phosphate + NADH + H+ (R01061, EC 1.2.1.12, 1.2.1.59). Catalysed by glyceraldehyde 3-phosphate dehydrogenase (phosphorylating): BSM4216_0586; glyceraldehyde-3-phosphate dehydrogenase (NAD(P)+) (phosphorylating): BSM4216_2841. Alternatively: D-Glyceraldehyde 3-phosphate + Orthophosphate + NADP+ <=> 3-Phospho-D-glyceroyl phosphate + NADPH + H+ (R01063, EC 1.2.1.59). Catalysed by glyceraldehyde-3-phosphate dehydrogenase (NAD(P)+) (phosphorylating): BSM4216_2841.
7. 3-Phospho-D-glyceroyl phosphate <=> 3-Phospho-D-glycerate. ATP + 3-Phospho-D-glycerate <=> ADP + 3-Phospho-D-glyceroyl phosphate (R01512, EC 2.7.2.3). Catalysed by phosphoglycerate kinase: BSM4216_0587.
8. 3-Phospho-D-glycerate <=> 2-Phospho-D-glycerate. 2-Phospho-D-glycerate <=> 3-Phospho-D-glycerate (R01518, EC 5.4.2.12). Catalysed by 2,3-bisphosphoglycerate-independent phosphoglycerate mutase: BSM4216_0589.
9. 2-Phospho-D-glycerate <=> Phosphoenolpyruvate. 2-Phospho-D-glycerate <=> Phosphoenolpyruvate + H2O (R00658, EC 4.2.1.11). Catalysed by enolase 1/2/3: BSM4216_0590.
10. Phosphoenolpyruvate => Pyruvate. ATP + Pyruvate <=> ADP + Phosphoenolpyruvate (R00200, EC 2.7.1.40). Catalysed by pyruvate kinase: BSM4216_2858.

Citrate cycle (TCA cycle, Krebs cycle) (module M00009, complete in this genome):
1. Acetyl-CoA + Oxaloacetate <=> Citrate. Citrate + CoA <=> Acetyl-CoA + H2O + Oxaloacetate (R00351, EC 2.3.3.1, 2.3.3.5). Catalysed by citrate synthase: BSM4216_0639, BSM4216_2852.
2. Citrate => Isocitrate. Citrate <=> cis-Aconitate + H2O (R01325, EC 4.2.1.3). Catalysed by aconitate hydratase: BSM4216_1945. Then: Isocitrate <=> cis-Aconitate + H2O (R01900, EC 4.2.1.3). Catalysed by aconitate hydratase: BSM4216_1945. Alternatively: Citrate <=> Isocitrate (R01324, EC 4.2.1.3). Catalysed by aconitate hydratase: BSM4216_1945.
3. Isocitrate => 2-Oxoglutarate. Isocitrate + NADP+ <=> Oxalosuccinate + NADPH + H+ (R01899, EC 1.1.1.42). Catalysed by isocitrate dehydrogenase: BSM4216_2851. Then: Oxalosuccinate <=> 2-Oxoglutarate + CO2 (R00268, EC 1.1.1.42). Catalysed by isocitrate dehydrogenase: BSM4216_2851. Alternatively: Isocitrate + NADP+ <=> 2-Oxoglutarate + CO2 + NADPH + H+ (R00267, EC 1.1.1.42). Catalysed by isocitrate dehydrogenase: BSM4216_2851.
4. 2-Oxoglutarate + Enzyme N6-(lipoyl)lysine => [Dihydrolipoyllysine-residue succinyltransferase] S-succinyldihydrolipoyllysine. 2-Oxoglutarate + Thiamin diphosphate <=> 3-Carboxy-1-hydroxypropyl-ThPP + CO2 (R00621, EC 1.2.4.2). Catalysed by 2-oxoglutarate dehydrogenase E1 component: BSM4216_2095. Then: 3-Carboxy-1-hydroxypropyl-ThPP + Enzyme N6-(lipoyl)lysine <=> [Dihydrolipoyllysine-residue succinyltransferase] S-succinyldihydrolipoyllysine + Thiamin diphosphate (R03316, EC 1.2.4.2). Catalysed by 2-oxoglutarate dehydrogenase E1 component: BSM4216_2095. Alternatively: 2-Oxoglutarate + Enzyme N6-(lipoyl)lysine <=> [Dihydrolipoyllysine-residue succinyltransferase] S-succinyldihydrolipoyllysine + CO2 (R01700, EC 1.2.4.2). Catalysed by 2-oxoglutarate dehydrogenase E1 component: BSM4216_2095.
5. [Dihydrolipoyllysine-residue succinyltransferase] S-succinyldihydrolipoyllysine => Succinyl-CoA + Enzyme N6-(dihydrolipoyl)lysine. Succinyl-CoA + Enzyme N6-(dihydrolipoyl)lysine <=> CoA + [Dihydrolipoyllysine-residue succinyltransferase] S-succinyldihydrolipoyllysine (R02570, EC 2.3.1.61). Catalysed by 2-oxoglutarate dehydrogenase E2 component (dihydrolipoamide succinyltransferase): BSM4216_2094.
6. Enzyme N6-(dihydrolipoyl)lysine => Enzyme N6-(lipoyl)lysine. Enzyme N6-(dihydrolipoyl)lysine + NAD+ <=> Enzyme N6-(lipoyl)lysine + NADH + H+ (R07618, EC 1.8.1.4). Catalysed by dihydrolipoyl dehydrogenase: BSM4216_0609, BSM4216_1418, BSM4216_2491.
Alternative to steps 4-5: 2-Oxoglutarate <=> Succinyl-CoA. 2 Reduced ferredoxin + Succinyl-CoA + CO2 + 2 H+ <=> 2 Oxidized ferredoxin + 2-Oxoglutarate + CoA (R01197, EC 1.2.7.11, 1.2.7.3). Catalysed by 2-oxoglutarate/2-oxoacid ferredoxin oxidoreductase subunit alpha: BSM4216_2038; 2-oxoglutarate/2-oxoacid ferredoxin oxidoreductase subunit beta: BSM4216_2037.
7. Succinyl-CoA <=> Succinate. ATP + Succinate + CoA <=> ADP + Orthophosphate + Succinyl-CoA (R00405, EC 6.2.1.5). Catalysed by succinyl-CoA synthetase alpha subunit: BSM4216_1568; succinyl-CoA synthetase beta subunit: BSM4216_1567. Alternatively: Succinyl-CoA + Acetate <=> Acetyl-CoA + Succinate (R10343, EC 2.8.3.18). Catalysed by succinyl-CoA:acetate CoA-transferase: BSM4216_3763.
8. Succinate <=> Fumarate. Quinone + Succinate <=> Hydroquinone + Fumarate (R02164, EC 1.3.5.1). Catalysed by succinate dehydrogenase flavoprotein subunit: BSM4216_2803; succinate dehydrogenase iron-sulfur subunit: BSM4216_2802; succinate dehydrogenase cytochrome b subunit: BSM4216_2804.
9. Fumarate <=> (S)-Malate. (S)-Malate <=> Fumarate + H2O (R01082, EC 4.2.1.2). Catalysed by fumarate hydratase, class I: BSM4216_0781; fumarate hydratase, class II: BSM4216_0974.
10. (S)-Malate => Oxaloacetate. (S)-Malate + NAD+ <=> Oxaloacetate + NADH + H+ (R00342, EC 1.1.1.37). Catalysed by malate dehydrogenase: BSM4216_2849. Alternatively: (S)-Malate + Quinone <=> Oxaloacetate + Hydroquinone (R00361, EC 1.1.5.4). Catalysed by malate dehydrogenase (quinone): BSM4216_1186.

Methylcitrate cycle (module M00982, complete in this genome):
1. Oxaloacetate + Propanoyl-CoA <=> 2-Methylcitrate. 2-Methylcitrate + CoA <=> Propanoyl-CoA + Oxaloacetate + H2O (R00931, EC 2.3.3.5). Catalysed by 2-methylcitrate synthase: BSM4216_2852.
2. 2-Methylcitrate => 2-Methyl-trans-aconitate. Reaction R11263. No gene is listed for this step.
3. 2-Methyl-trans-aconitate => (Z)-But-2-ene-1,2,3-tricarboxylate. Reaction R11264. No gene is listed for this step.
Alternative to steps 2-3: 2-Methylcitrate => (Z)-But-2-ene-1,2,3-tricarboxylate. 2-Methylcitrate <=> (Z)-But-2-ene-1,2,3-tricarboxylate + H2O (R04424, EC 4.2.1.79). Catalysed by 2-methylcitrate dehydratase: BSM4216_0638.
4. (Z)-But-2-ene-1,2,3-tricarboxylate <=> (2S,3R)-3-Hydroxybutane-1,2,3-tricarboxylate. (2S,3R)-3-Hydroxybutane-1,2,3-tricarboxylate <=> (Z)-But-2-ene-1,2,3-tricarboxylate + H2O (R04425, EC 4.2.1.99). Catalysed by aconitate hydratase A / 2-methylisocitrate dehydratase: BSM4216_1945.
5. (2S,3R)-3-Hydroxybutane-1,2,3-tricarboxylate <=> Succinate. (2S,3R)-3-Hydroxybutane-1,2,3-tricarboxylate <=> Pyruvate + Succinate (R00409, EC 4.1.3.30). Catalysed by isocitrate/methylisocitrate lyase: BSM4216_3411; methylisocitrate lyase: BSM4216_0636.
6. Succinate <=> Fumarate. Reaction R02164 (BSM4216_2803, BSM4216_2802, BSM4216_2804), as in step 8 of module M00009.
7. Fumarate <=> (S)-Malate. Reaction R01082 (BSM4216_0781, BSM4216_0974), as in step 9 of module M00009.
8. (S)-Malate => Oxaloacetate. Reaction R00342 (BSM4216_2849), as in step 10 of module M00009. Alternatively: Reaction R00361 (BSM4216_1186), as in step 10 of module M00009.

Formaldehyde assimilation, ribulose monophosphate pathway (module M00345, complete in this genome):
1. D-Ribulose 5-phosphate + Formaldehyde <=> D-arabino-Hex-3-ulose 6-phosphate (R05338, EC 4.1.2.43). Catalysed by 3-hexulose-6-phosphate synthase: BSM4216_0641.
2. D-arabino-Hex-3-ulose 6-phosphate <=> D-Fructose 6-phosphate (R05339, EC 5.3.1.27). Catalysed by 6-phospho-3-hexuloisomerase: BSM4216_0640.
3. D-Fructose 6-phosphate => D-Fructose 1,6-bisphosphate. Reaction R00756 (BSM4216_2859), as in step 3 of module M00001.
4. D-Fructose 1,6-bisphosphate <=> D-Glyceraldehyde 3-phosphate. Reaction R01068 (BSM4216_3693), as in step 4 of module M00001.

Glyoxylate cycle (module M00012, complete in this genome):
1. Acetyl-CoA + Oxaloacetate <=> Citrate. Reaction R00351 (BSM4216_0639, BSM4216_2852), as in step 1 of module M00009.
2. Citrate => cis-Aconitate. Reaction R01325 (BSM4216_1945), as in step 2 of module M00009.
3. cis-Aconitate => Isocitrate. Reaction R01900 (BSM4216_1945), as in step 2 of module M00009.
4. Isocitrate => Glyoxylate. Isocitrate <=> Succinate + Glyoxylate (R00479, EC 4.1.3.1). Catalysed by isocitrate/methylisocitrate lyase: BSM4216_3411.
5. Acetyl-CoA + Glyoxylate <=> (S)-Malate. (S)-Malate + CoA <=> Acetyl-CoA + H2O + Glyoxylate (R00472, EC 2.3.3.9). Catalysed by malate synthase: BSM4216_3412.
6. (S)-Malate <=> Oxaloacetate. Reaction R00342 (BSM4216_2849), as in step 10 of module M00009.

Pentose phosphate pathway, non-oxidative phase, fructose-6P => ribose-5P (module M00007, complete in this genome):
1. D-Fructose 6-phosphate + D-Glyceraldehyde 3-phosphate <=> D-Erythrose 4-phosphate + D-Xylulose 5-phosphate (R01067, EC 2.2.1.1). Catalysed by transketolase: BSM4216_1977.
2. D-Erythrose 4-phosphate + D-Fructose 6-phosphate <=> Sedoheptulose 7-phosphate + D-Glyceraldehyde 3-phosphate. Sedoheptulose 7-phosphate + D-Glyceraldehyde 3-phosphate <=> D-Erythrose 4-phosphate + D-Fructose 6-phosphate (R08575, EC 2.2.1.2). Catalysed by transaldolase: BSM4216_3692.
3. Sedoheptulose 7-phosphate + D-Glyceraldehyde 3-phosphate <=> D-Ribose 5-phosphate + D-Xylulose 5-phosphate (R01641, EC 2.2.1.1). Catalysed by transketolase: BSM4216_1977.
4. D-Xylulose 5-phosphate <=> D-Ribulose 5-phosphate. D-Ribulose 5-phosphate <=> D-Xylulose 5-phosphate (R01529, EC 5.1.3.1). Catalysed by ribulose-phosphate 3-epimerase: BSM4216_1534.
5. D-Ribulose 5-phosphate <=> D-Ribose 5-phosphate. Reaction R01056. No gene is listed for this step.

Glycine cleavage system (module M00621, complete in this genome):
1. Glycine + Lipoylprotein <=> [Protein]-S8-aminomethyldihydrolipoyllysine + CO2 (R03425, EC 1.4.4.2). Catalysed by glycine cleavage system P protein (glycine dehydrogenase) subunit 1: BSM4216_2536; glycine cleavage system P protein (glycine dehydrogenase) subunit 2: BSM4216_2535.
2. [Protein]-S8-aminomethyldihydrolipoyllysine + Tetrahydrofolate <=> Dihydrolipoylprotein + 5,10-Methylenetetrahydrofolate + Ammonia (R04125, EC 2.1.2.10). Catalysed by glycine cleavage system T protein (aminomethyltransferase): BSM4216_2537.
3. Dihydrolipoylprotein => Lipoylprotein. Dihydrolipoylprotein + NAD+ <=> Lipoylprotein + NADH + H+ (R03815, EC 1.8.1.4). Catalysed by dihydrolipoyl dehydrogenase: BSM4216_0609, BSM4216_1418, BSM4216_2491.
4. From the substrate of step 2: Glycine + Tetrahydrofolate => Ammonia + 5,10-Methylenetetrahydrofolate. Glycine + Tetrahydrofolate + NAD+ <=> 5,10-Methylenetetrahydrofolate + Ammonia + CO2 + NADH + H+ (R01221, EC 1.4.1.27). Catalysed by glycine cleavage system P protein (glycine dehydrogenase) subunit 1: BSM4216_2536; glycine cleavage system P protein (glycine dehydrogenase) subunit 2: BSM4216_2535; dihydrolipoyl dehydrogenase: BSM4216_0609, BSM4216_1418, BSM4216_2491; glycine cleavage system T protein (aminomethyltransferase): BSM4216_2537; glycine cleavage system H protein: BSM4216_3121.

Serine biosynthesis, glycerate-3P => serine (module M00020, complete in this genome):
1. 3-Phospho-D-glycerate => 3-Phosphonooxypyruvate. 3-Phospho-D-glycerate + NAD+ <=> 3-Phosphonooxypyruvate + NADH + H+ (R01513, EC 1.1.1.95). Catalysed by D-3-phosphoglycerate dehydrogenase / 2-oxoglutarate reductase: BSM4216_0450.
2. 3-Phosphonooxypyruvate => O-Phospho-L-serine. O-Phospho-L-serine + 2-Oxoglutarate <=> 3-Phosphonooxypyruvate + L-Glutamate (R04173, EC 2.6.1.52). Catalysed by phosphoserine aminotransferase: BSM4216_0449.
3. O-Phospho-L-serine => L-Serine. O-Phospho-L-serine + H2O <=> L-Serine + Orthophosphate (R00582, EC 3.1.3.3). Catalysed by phosphoserine phosphatase: BSM4216_0373.

Cysteine biosynthesis, serine => cysteine (module M00021, complete in this genome):
1. L-Serine => O-Acetyl-L-serine. L-Serine + Acetyl-CoA <=> O-Acetyl-L-serine + CoA (R00586, EC 2.3.1.30). Catalysed by serine O-acetyltransferase: BSM4216_0117.
2. O-Acetyl-L-serine + Hydrogen sulfide => L-Cysteine. O-Acetyl-L-serine + Hydrogen sulfide <=> L-Cysteine + Acetate (R00897, EC 2.5.1.47). Catalysed by cysteine synthase: BSM4216_0083, BSM4216_2939.

Reductive pentose phosphate cycle (Calvin cycle) (module M00165, partly present):
1. CO2 + D-Ribulose 1,5-bisphosphate => 3-Phospho-D-glycerate. Reaction R00024. No gene is listed for this step.
2. 3-Phospho-D-glycerate <=> 3-Phospho-D-glyceroyl phosphate. Reaction R01512 (BSM4216_0587), as in step 7 of module M00001.
3. 3-Phospho-D-glyceroyl phosphate <=> D-Glyceraldehyde 3-phosphate. Reaction R01061 (BSM4216_0586, BSM4216_2841), as in step 6 of module M00001. Alternatively: Reaction R01063 (BSM4216_2841), as in step 6 of module M00001.
4. D-Glyceraldehyde 3-phosphate <=> Glycerone phosphate. Reaction R01015 (BSM4216_0588), as in step 5 of module M00001.
5. D-Glyceraldehyde 3-phosphate + Glycerone phosphate <=> D-Fructose 1,6-bisphosphate. Reaction R01068 (BSM4216_3693), as in step 4 of module M00001.
6. D-Fructose 1,6-bisphosphate => D-Fructose 6-phosphate. D-Fructose 1,6-bisphosphate + H2O <=> D-Fructose 6-phosphate + Orthophosphate (R00762, EC 3.1.3.11). Catalysed by fructose-1,6-bisphosphatase II: BSM4216_3689.
7. D-Fructose 6-phosphate + D-Glyceraldehyde 3-phosphate <=> D-Erythrose 4-phosphate + D-Xylulose 5-phosphate. Reaction R01067 (BSM4216_1977), as in step 1 of module M00007.
8. D-Erythrose 4-phosphate + Glycerone phosphate => Sedoheptulose 1,7-bisphosphate. Sedoheptulose 1,7-bisphosphate <=> Glycerone phosphate + D-Erythrose 4-phosphate (R01829, EC 4.1.2.13). Catalysed by fructose-bisphosphate aldolase, class II: BSM4216_3693.
9. From the product of step 7: D-Erythrose 4-phosphate + D-Fructose 6-phosphate <=> Sedoheptulose 7-phosphate + D-Glyceraldehyde 3-phosphate. Reaction R08575 (BSM4216_3692), as in step 2 of module M00007.
10. From the product of step 8: Sedoheptulose 1,7-bisphosphate => Sedoheptulose 7-phosphate. Reaction R01845. No gene is listed for this step.
11. Sedoheptulose 7-phosphate + D-Glyceraldehyde 3-phosphate <=> D-Ribose 5-phosphate + D-Xylulose 5-phosphate. Reaction R01641 (BSM4216_1977), as in step 3 of module M00007.
12. D-Ribose 5-phosphate <=> D-Ribulose 5-phosphate. Reaction R01056. No gene is listed for this step.
13. From the product of step 11: D-Xylulose 5-phosphate <=> D-Ribulose 5-phosphate. Reaction R01529 (BSM4216_1534), as in step 4 of module M00007.
14. D-Ribulose 5-phosphate => D-Ribulose 1,5-bisphosphate. Reaction R01523. No gene is listed for this step.

Pentose phosphate pathway (Pentose phosphate cycle) (module M00004, partly present):
1. beta-D-Glucose 6-phosphate => D-Glucono-1,5-lactone 6-phosphate. beta-D-Glucose 6-phosphate + NADP+ <=> D-Glucono-1,5-lactone 6-phosphate + NADPH + H+ (R02736, EC 1.1.1.363, 1.1.1.49). Catalysed by glucose-6-phosphate 1-dehydrogenase: BSM4216_0643, BSM4216_2451. Alternatively: beta-D-Glucose 6-phosphate + NAD+ <=> D-Glucono-1,5-lactone 6-phosphate + NADH + H+ (R10907, EC 1.1.1.363). Catalysed by glucose-6-phosphate 1-dehydrogenase: BSM4216_0643, BSM4216_2451.
2. D-Glucono-1,5-lactone 6-phosphate => 6-Phospho-D-gluconate. Reaction R02035. No gene is listed for this step.
3. 6-Phospho-D-gluconate => D-Ribulose 5-phosphate. 6-Phospho-D-gluconate + NADP+ <=> D-Ribulose 5-phosphate + CO2 + NADPH + H+ (R01528, EC 1.1.1.44). Catalysed by 6-phosphogluconate dehydrogenase: BSM4216_0386, BSM4216_0644, BSM4216_2473. Alternatively: 6-Phospho-D-gluconate + NAD+ <=> D-Ribulose 5-phosphate + CO2 + NADH + H+ (R10221, EC 1.1.1.343). Catalysed by 6-phosphogluconate dehydrogenase: BSM4216_0386, BSM4216_0644, BSM4216_2473.
4. D-Ribulose 5-phosphate <=> D-Xylulose 5-phosphate. Reaction R01529 (BSM4216_1534), as in step 4 of module M00007.
5. From the product of step 3: D-Ribulose 5-phosphate <=> D-Ribose 5-phosphate. Reaction R01056. No gene is listed for this step.
6. D-Ribose 5-phosphate + D-Xylulose 5-phosphate <=> Sedoheptulose 7-phosphate + D-Glyceraldehyde 3-phosphate. Reaction R01641 (BSM4216_1977), as in step 3 of module M00007.
7. Sedoheptulose 7-phosphate + D-Glyceraldehyde 3-phosphate <=> D-Erythrose 4-phosphate + D-Fructose 6-phosphate. Reaction R08575 (BSM4216_3692), as in step 2 of module M00007.
8. D-Erythrose 4-phosphate + D-Xylulose 5-phosphate <=> D-Fructose 6-phosphate + D-Glyceraldehyde 3-phosphate. Reaction R01067 (BSM4216_1977), as in step 1 of module M00007.
9. D-Fructose 6-phosphate <=> alpha-D-Glucose 6-phosphate. Reaction R13199 (BSM4216_0646, BSM4216_3038), as in step 2 of module M00001.
10. alpha-D-Glucose 6-phosphate <=> beta-D-Glucose 6-phosphate (R02739, EC 5.3.1.9). Catalysed by glucose-6-phosphate isomerase: BSM4216_0646, BSM4216_3038.

Reductive citrate cycle (Arnon-Buchanan cycle) (module M00173, partly present):
1. Acetyl-CoA <=> Pyruvate. 2 Reduced ferredoxin + Acetyl-CoA + CO2 + 2 H+ <=> 2 Oxidized ferredoxin + Pyruvate + CoA (R01196, EC 1.2.7.11). Catalysed by 2-oxoglutarate/2-oxoacid ferredoxin oxidoreductase subunit alpha: BSM4216_2038; 2-oxoglutarate/2-oxoacid ferredoxin oxidoreductase subunit beta: BSM4216_2037.
2. Pyruvate => Phosphoenolpyruvate. Reaction R00199 or R00206. No gene is listed for this step.
3. Phosphoenolpyruvate => Oxaloacetate. Reaction R00345. No gene is listed for this step.
Alternative to steps 2-3: Pyruvate => Oxaloacetate. ATP + Pyruvate + HCO3- <=> ADP + Orthophosphate + Oxaloacetate (R00344, EC 6.4.1.1). Catalysed by pyruvate carboxylase: BSM4216_1443.
4. Oxaloacetate <=> (S)-Malate. Reaction R00342 (BSM4216_2849), as in step 10 of module M00009.
5. (S)-Malate <=> Fumarate. Reaction R01082 (BSM4216_0781, BSM4216_0974), as in step 9 of module M00009.
6. Fumarate <=> Succinate. Reaction R02164 (BSM4216_2803, BSM4216_2802, BSM4216_2804), as in step 8 of module M00009.
7. Succinate <=> Succinyl-CoA. Reaction R00405 (BSM4216_1568, BSM4216_1567), as in step 7 of module M00009.
8. Succinyl-CoA <=> 2-Oxoglutarate. Reaction R01197 (BSM4216_2038, BSM4216_2037), as in the alternative to steps 4-5 of module M00009.
9. 2-Oxoglutarate <=> Isocitrate. Reaction R00267 (BSM4216_2851), as in step 3 of module M00009.
10. Isocitrate => cis-Aconitate. Reaction R01900 (BSM4216_1945), as in step 2 of module M00009.
11. cis-Aconitate => Citrate. Reaction R01325 (BSM4216_1945), as in step 2 of module M00009.
12. Citrate => (3S)-Citryl-CoA. Reaction R01322. No gene is listed for this step.
13. (3S)-Citryl-CoA => Oxaloacetate + Acetyl-CoA. Reaction R00354. No gene is listed for this step.

Further reactions:
Acetyl-CoA => Malonyl-CoA. ATP + Acetyl-CoA + HCO3- <=> ADP + Orthophosphate + Malonyl-CoA (R00742, EC 6.4.1.2). Catalysed by acetyl-CoA carboxylase, biotin carboxylase subunit: BSM4216_2512, BSM4216_3149; acetyl-CoA carboxylase biotin carboxyl carrier protein: BSM4216_2513, BSM4216_3148.
Crotonoyl-CoA <=> (S)-3-Hydroxybutanoyl-CoA. (S)-3-Hydroxybutanoyl-CoA <=> Crotonoyl-CoA + H2O (R03026, EC 4.2.1.150). Catalysed by short-chain-enoyl-CoA hydratase: BSM4216_1024, BSM4216_3146.
Acetoacetyl-CoA <=> Acetyl-CoA. 2 Acetyl-CoA <=> CoA + Acetoacetyl-CoA (R00238, EC 2.3.1.9). Catalysed by acetyl-CoA C-acetyltransferase: BSM4216_0389, BSM4216_2113, BSM4216_3706.
Hydrogen peroxide => Oxygen. 2 Hydrogen peroxide <=> Oxygen + 2 H2O (R00009, EC 1.11.1.6). Catalysed by catalase: BSM4216_1333.
Glycine => L-Serine. 5,10-Methylenetetrahydrofolate + Glycine + H2O <=> Tetrahydrofolate + L-Serine (R00945, EC 2.1.2.1). Catalysed by glycine hydroxymethyltransferase: BSM4216_3669.
(S)-Malate <=> Pyruvate. (S)-Malate + NAD+ <=> Pyruvate + CO2 + NADH + H+ (R00214, EC 1.1.1.38). Catalysed by malate dehydrogenase (oxaloacetate-decarboxylating): BSM4216_2864.
Acetate => Acetyl-CoA. ATP + Acetate + CoA <=> AMP + Diphosphate + Acetyl-CoA (R00235, EC 6.2.1.1). Catalysed by acetyl-CoA synthetase: BSM4216_2895, BSM4216_2909.
Formate + Tetrahydrofolate => 10-Formyltetrahydrofolate. Tetrahydrofolate + Formate + ATP <=> ADP + Orthophosphate + 10-Formyltetrahydrofolate (R00943, EC 6.3.4.3). Catalysed by formate--tetrahydrofolate ligase: BSM4216_2264.
10-Formyltetrahydrofolate => 5,10-Methenyltetrahydrofolate. 5,10-Methenyltetrahydrofolate + H2O <=> 10-Formyltetrahydrofolate + H+ (R01655, EC 3.5.4.9). Catalysed by methylenetetrahydrofolate dehydrogenase (NADP+) / methenyltetrahydrofolate cyclohydrolase: BSM4216_2509.
5,10-Methenyltetrahydrofolate => 5,10-Methylenetetrahydrofolate. 5,10-Methylenetetrahydrofolate + NADP+ <=> 5,10-Methenyltetrahydrofolate + NADPH (R01220, EC 1.5.1.5). Catalysed by methylenetetrahydrofolate dehydrogenase (NADP+) / methenyltetrahydrofolate cyclohydrolase: BSM4216_2509.
Propanoyl-CoA => Propenoyl-CoA. Electron-transferring flavoprotein + Propanoyl-CoA <=> Reduced electron-transferring flavoprotein + Propenoyl-CoA (R04432, EC 1.3.8.1). Catalysed by butyryl-CoA dehydrogenase: BSM4216_3703.
3-Oxopropanoate => Acetyl-CoA. 3-Oxopropanoate + CoA + NAD+ <=> Acetyl-CoA + CO2 + NADH + H+ (R00705, EC 1.2.1.18, 1.2.1.27). Catalysed by malonate-semialdehyde dehydrogenase (acetylating) / methylmalonate-semialdehyde dehydrogenase: BSM4216_1803.
3-Oxopropanoate => Acetyl-CoA. 3-Oxopropanoate + CoA + NADP+ <=> Acetyl-CoA + CO2 + NADPH + H+ (R00706, EC 1.2.1.18). Catalysed by malonate-semialdehyde dehydrogenase (acetylating) / methylmalonate-semialdehyde dehydrogenase: BSM4216_1803.
Oxaloacetate => Phosphoenolpyruvate. ATP + Oxaloacetate <=> ADP + Phosphoenolpyruvate + CO2 (R00341, EC 4.1.1.49). Catalysed by phosphoenolpyruvate carboxykinase (ATP): BSM4216_2972.
D-Ribose 5-phosphate <=> 5-Phospho-alpha-D-ribose 1-diphosphate. ATP + D-Ribose 5-phosphate <=> AMP + 5-Phospho-alpha-D-ribose 1-diphosphate (R01049, EC 2.7.6.1). Catalysed by ribose-phosphate pyrophosphokinase: BSM4216_0058.
Pyruvate => Acetyl-CoA. Pyruvate + CoA + NAD+ <=> Acetyl-CoA + CO2 + NADH + H+ (R00209, EC 1.2.1.104). Catalysed by pyruvate dehydrogenase E1 component subunit alpha: BSM4216_1415; pyruvate dehydrogenase E1 component subunit beta: BSM4216_1416; dihydrolipoyl dehydrogenase: BSM4216_0609, BSM4216_1418, BSM4216_2491; pyruvate dehydrogenase E2 component (dihydrolipoyllysine-residue acetyltransferase): BSM4216_0264, BSM4216_0608, BSM4216_1417.
Butanoyl-CoA => Crotonoyl-CoA. Butanoyl-CoA + FAD <=> FADH2 + Crotonoyl-CoA (R01175, EC 1.3.8.1). Catalysed by butyryl-CoA dehydrogenase: BSM4216_3703.
(S)-3-Hydroxybutanoyl-CoA <=> Acetoacetyl-CoA. (S)-3-Hydroxybutanoyl-CoA + NADP+ <=> Acetoacetyl-CoA + NADPH + H+ (R01976, EC 1.1.1.157). Catalysed by 3-hydroxybutyryl-CoA dehydrogenase: BSM4216_1655, BSM4216_3705.
2-Oxoglutarate => Succinyl-CoA. 2-Oxoglutarate + CoA + NAD+ <=> Succinyl-CoA + CO2 + NADH + H+ (R08549, EC 1.2.1.105). Catalysed by 2-oxoglutarate dehydrogenase E1 component: BSM4216_2095; dihydrolipoyl dehydrogenase: BSM4216_0609, BSM4216_1418, BSM4216_2491; 2-oxoglutarate dehydrogenase E2 component (dihydrolipoamide succinyltransferase): BSM4216_2094.
alpha-D-Glucose 6-phosphate <=> beta-D-Fructose 6-phosphate (R02740, EC 5.3.1.9). Catalysed by glucose-6-phosphate isomerase: BSM4216_0646, BSM4216_3038.
L-Serine => Ammonia + Pyruvate. L-Serine <=> Pyruvate + Ammonia (R00220, EC 4.3.1.19). Catalysed by threonine dehydratase: BSM4216_3754.
Formate => CO2. Formate + NAD+ <=> H+ + CO2 + NADH (R00519, EC 1.17.1.9). Catalysed by formate dehydrogenase major subunit: BSM4216_1328, BSM4216_1742.
D-Gluconic acid => 6-Phospho-D-gluconate. ATP + D-Gluconic acid <=> ADP + 6-Phospho-D-gluconate (R01737, EC 2.7.1.12). Catalysed by gluconokinase: BSM4216_3801.

Modules complete in this genome:
Serine biosynthesis, glycerate-3P => serine (M00020)
Cysteine biosynthesis, serine => cysteine (M00021)
Formaldehyde assimilation, ribulose monophosphate pathway (M00345)
Citrate cycle, first carbon oxidation, oxaloacetate => 2-oxoglutarate (M00010)
Citrate cycle, second carbon oxidation, 2-oxoglutarate => oxaloacetate (M00011)
Glyoxylate cycle (M00012)
Glycolysis, core module involving three-carbon compounds (M00002)
PRPP biosynthesis, ribose-5P => PRPP (M00005)
Glycolysis (Embden-Meyerhof pathway), glucose => pyruvate (M00001)
Pentose phosphate pathway, non-oxidative phase, fructose-6P => ribose-5P (M00007)
Citrate cycle (TCA cycle, Krebs cycle) (M00009)
Glycine cleavage system (M00621)
Pyruvate oxidation, pyruvate => acetyl-CoA (M00307)
Methylcitrate cycle (M00982)
